One subsystem of filtered-Reactions.tbl (DriesClose/Validation-PaRMMoSaHN), a genome-scale metabolic model of an organism or community that the file does not name: 4 reactions and 2 genes.

reaction | equation | compartment | EC | gene rule | PMID
Isocitrate:NAD+ oxidoreductase (decarboxylating) | NAD + Isocitrate → CO2 + NADH + 2-Oxoglutarate | cytosol | 1.1.1.87, 1.1.1.286 | EABAIN_03355 or EABAIN_06450 | -
(1R,2S)-1-hydroxybutane-1,2,4-tricarboxylate:NAD+ oxidoreductase (decarboxylating) | NAD + Homoisocitrate → CO2 + NADH + 2-Oxoadipate | cytosol | 1.1.1.87, 1.1.1.286 | EABAIN_03355 or EABAIN_06450 | -
Isocitrate:NAD+ oxidoreductase (decarboxylating) | NAD + D-threo-Isocitric acid → CO2 + NADH + 2-Oxoglutarate | cytosol | 1.1.1.87, 1.1.1.286 | EABAIN_03355 or EABAIN_06450 | -
Isocitrate:NAD+ oxidoreductase (decarboxylating) | NAD + D-erythro-Isocitric acid → CO2 + NADH + 2-Oxoglutarate | cytosol | 1.1.1.87, 1.1.1.286 | EABAIN_03355 or EABAIN_06450 | -

Subsystem: coenzyme B biosynthesis